Organism: Bos taurus
Category: Metabolite Pathway / Metabolic
Propagated by homology from SMP0033031

## Description
A triglyceride (TG, triacylglycerol, TAG, or triacylglyceride) is an ester derived from glycerol and three fatty acids. Triglycerides are the main constituents of body fat in humans and other animals, as well as vegetable fat. They are also present in the blood to enable the bidirectional transference of adipose fat and blood glucose from the liver, and are a major component of human skin oils. (Wikipedia) De novo biosynthesis of triglycerides is also known as the phosphatidic acid pathway, and it is mainly associated with the liver and adipose tissue. All membrane-localized enzymes are coloured dark green in the image. First, dihydroxyacetone phosphate (or glycerone phosphate) from glycolysis is used by the cytosolic enzyme glycerol-3-phosphate dehydrogenase [NAD(+)] to synthesize sn-glycerol 3-phosphate. Second, the mitochondrial outer membrane enzyme glycerol-3-phosphate acyltransferase esterifies an acyl-group to the sn-1 position of sn-glycerol 3-phosphate to form 1-acyl-sn-glycerol 3-phosphate (lysophosphatidic acid or LPA). The next three steps are localized to the endoplasmic reticulum membrane. The enzyme 1-acyl-sn-glycerol-3-phosphate acyltransferase converts LPA into phosphatidic acid (1,2-diacyl-sn-glycerol 3-phosphate) by esterifying an acyl-group to the sn-2 position of the glycerol backbone. Next, magnesium-dependent phosphatidate phosphatase catalyzes the conversion of phosphatidic acid into diacylglycerol. Last, the enzyme diacylglycerol O-acyltransferase synthesizes triacylglycerol from diacylglycerol and a fatty acyl-CoA.

## Proteins
Glycerol-3-phosphate dehydrogenase [NAD(+)], cytoplasmic (GPD1, Q5EA88)

## Metabolites
Clupanodonoyl-CoA; Coenzyme A; DG(18:0/22:5(7Z,10Z,13Z,16Z,19Z)/0:0); Dihydroxyacetone phosphate; Eicosadienoyl-CoA; Glycerol 3-phosphate; Hydrogen Ion; LysoPA(18:0/0:0); NAD; NADH; PA(18:0/22:5(7Z,10Z,13Z,16Z,19Z)); Phosphate; Stearoyl-CoA; TG(18:0/22:5(7Z,10Z,13Z,16Z,19Z)/20:2(11Z,14Z)); Water

## Reactions among these elements
1. Dihydroxyacetone phosphate + NADH => Glycerol 3-phosphate + NAD; catalysed by Glycerol-3-phosphate dehydrogenase [NAD(+)], cytoplasmic (GPD1)
2. Stearoyl-CoA + Glycerol 3-phosphate => Coenzyme A + LysoPA(18:0/0:0); catalysed by Glycerol-3-phosphate acyltransferase (GNPAT), glycerol-3-phosphate acyltransferase
3. LysoPA(18:0/0:0) + Clupanodonoyl-CoA => Coenzyme A + PA(18:0/22:5(7Z,10Z,13Z,16Z,19Z)); catalysed by 1-Acyl-sn-glycerol-3-phosphate acyltransferase (AGPAT1)
4. PA(18:0/22:5(7Z,10Z,13Z,16Z,19Z)) + Water => DG(18:0/22:5(7Z,10Z,13Z,16Z,19Z)/0:0) + Phosphate; catalysed by Phosphatidate phosphatase
5. DG(18:0/22:5(7Z,10Z,13Z,16Z,19Z)/0:0) + Eicosadienoyl-CoA => TG(18:0/22:5(7Z,10Z,13Z,16Z,19Z)/20:2(11Z,14Z)) + Coenzyme A; catalysed by Diacylglycerol O-acyltransferase

## References
PMID 16305752, PMID 16276094, PMID 11860120, PMID 19393038, PMID 11827942, PMID 12077321

Pathway: De Novo Triacylglycerol Biosynthesis TG(18:0/22:5(7Z,10Z,13Z,16Z,19Z)/20:2(11Z,14Z)) (SMP0159407)